Anthocyanin biosynthesis in Latilactobacillus curvatus
Subsystem of Lactobacillus curvatus strain RI-124 (Tjmoutinho/Lactobacillus), a genome-scale metabolic model of Latilactobacillus curvatus. It holds 6 reactions and 1 gene.
The model file names no subsystems; reactions are grouped by the subsystem or pathway that their identifiers have in BiGG, VMH, KEGG or MetaCyc, so a group may be only a fragment of its pathway.

1. hydroxycinnamoyl-CoA:anthocyanidin 3,5-diglucoside 5-O-glucoside-6'''-O-hydroxycinnamoyltransferase, EC 2.3.1.153
   4-Coumaroyl-CoA + Pelargonin ⇌ CoA + Pelargonidin 3-O-beta-D-glucoside 5-O-(6-coumaroyl-beta-D-glucoside)  (cytosol)
   Genes: 28038__SBML_DOTSBML_DOT__peg.1799

2. hydroxycinnamoyl-CoA:anthocyanidin 3,5-diglucoside 5-O-glucoside-6'''-O-hydroxycinnamoyltransferase, EC 2.3.1.153
   Caffeoyl-CoA + Cyanin ⇌ CoA + Cyanidin 3-glucoside 5-caffeoylglucoside  (cytosol)
   Genes: 28038__SBML_DOTSBML_DOT__peg.1799

3. hydroxycinnamoyl-CoA:anthocyanidin 3,5-diglucoside 5-O-glucoside-6'''-O-hydroxycinnamoyltransferase, EC 2.3.1.153
   Caffeoyl-CoA + Delphin ⇌ CoA + Delphinidin 3-glucoside 5-caffoyl-glucoside  (cytosol)
   Genes: 28038__SBML_DOTSBML_DOT__peg.1799

4. hydroxycinnamoyl-CoA:anthocyanidin 3,5-diglucoside 5-O-glucoside-6'''-O-hydroxycinnamoyltransferase, EC 2.3.1.153
   4-Coumaroyl-CoA + Delphin ⇌ CoA + Delphinidin 3-O-beta-D-glucoside 5-O-(6-coumaroyl-beta-D-glucoside)  (cytosol)
   Genes: 28038__SBML_DOTSBML_DOT__peg.1799

5. hydroxycinnamoyl-CoA:anthocyanidin 3,5-diglucoside 5-O-glucoside-6'''-O-hydroxycinnamoyltransferase, EC 2.3.1.153
   Caffeoyl-CoA + Pelargonin ⇌ CoA + Pelargonidin 3-glucoside 5-caffeoylglucoside  (cytosol)
   Genes: 28038__SBML_DOTSBML_DOT__peg.1799

6. hydroxycinnamoyl-CoA:anthocyanidin 3,5-diglucoside 5-O-glucoside-6'''-O-hydroxycinnamoyltransferase, EC 2.3.1.153
   4-Coumaroyl-CoA + Cyanin ⇌ CoA + Cyanidin 3-O-beta-D-glucoside 5-O-(6-coumaroyl-beta-D-glucoside)  (cytosol)
   Genes: 28038__SBML_DOTSBML_DOT__peg.1799